Glycine, serine, alanine, and threonine metabolism in Clostridiaceae nov ERR2221330
Subsystem of AGORA2 Clostridiaceae nov ERR2221330, a genome-scale metabolic model of Clostridiaceae nov ERR2221330, version 2.01. It holds 17 reactions and 23 genes.

reaction | equation | compartment | EC | gene rule | PMID
ASPKi: aspartate kinase, irreversible | L-aspartate + ATP -> 4-Phospho-L-aspartate + ADP | cytosol | - | ERR2221330.contigs.RAST.CDS.1208 | -
ASAD: aspartate-semialdehyde dehydrogenase | L-Aspartate 4-semialdehyde + NADP+ + phosphate <-> 4-Phospho-L-aspartate + H+ + NADPH | cytosol | 1.2.1.11 | ERR2221330.contigs.RAST.CDS.1723 | -
CHOLSH: Choline sulfate sulfohydrolase | Choline sulfate + H2O -> Choline + H+ + sulfate | cytosol | 3.1.6.6 | ERR2221330.contigs.RAST.CDS.120 | -
HSDx: homoserine dehydrogenase (NADH) | L-homoserine + NAD+ <-> L-Aspartate 4-semialdehyde + H+ + NADH | cytosol | 1.1.1.3 | ERR2221330.contigs.RAST.CDS.3368 | -
HSDy: homoserine dehydrogenase (NADPH) | L-homoserine + NADP+ <-> L-Aspartate 4-semialdehyde + H+ + NADPH | cytosol | 1.1.1.3 | ERR2221330.contigs.RAST.CDS.3368 | -
PGCDr: 3-Phospho-D-glycerateNAD+ 2-oxidoreductase | 3-Phospho-D-glycerate + NAD+ <-> 3-phosphonatooxypyruvate(3-) + H+ + NADH | cytosol | 1.1.1.95 | ERR2221330.contigs.RAST.CDS.181 or ERR2221330.contigs.RAST.CDS.4270 or ERR2221330.contigs.RAST.CDS.2641 | -
PSP_L: Phosphoserine Phosphatase (L-Serine) | H2O + O-Phospho-L-serine -> phosphate + L-serine | cytosol | 3.1.3.3 | ERR2221330.contigs.RAST.CDS.2398 or ERR2221330.contigs.RAST.CDS.1484 | -
GHMT2: glycine hydroxymethyltransferase | L-serine + 5,6,7,8-Tetrahydrofolate -> Glycine + H2O + 5,10-Methylenetetrahydrofolate | cytosol | - | ERR2221330.contigs.RAST.CDS.4192 or ERR2221330.contigs.RAST.CDS.3721 | -
GCCa: glycine-cleavage complex | Glycine + H+ + Lipoylprotein -> S-Aminomethyldihydrolipoylprotein + CO2 | cytosol | 1.4.4.2 | ERR2221330.contigs.RAST.CDS.3386 or ERR2221330.contigs.RAST.CDS.3387 | -
GCCb: glycine cleavage complex | S-Aminomethyldihydrolipoylprotein + 5,6,7,8-Tetrahydrofolate -> Dihydrolipolprotein + 5,10-Methylenetetrahydrofolate + Ammonium | cytosol | 2.1.2.10 | ERR2221330.contigs.RAST.CDS.3389 and ERR2221330.contigs.RAST.CDS.3388 | -
GCCc: glycine-cleavage complex | Dihydrolipolprotein + NAD+ -> H+ + Lipoylprotein + NADH | cytosol | 1.8.1.4 | ERR2221330.contigs.RAST.CDS.3385 or (ERR2221330.contigs.RAST.CDS.3388 and unknown gene) or (ERR2221330.contigs.RAST.CDS.3387 and ERR2221330.contigs.RAST.CDS.3388 and ERR2221330.contigs.RAST.CDS.3386) | -
GLYAT: glycine C-acetyltransferase | Acetyl-CoA + Glycine <-> L-2-amino-3-oxobutanoic acid + CoA | cytosol | 2.3.1.29 | ERR2221330.contigs.RAST.CDS.4091 | -
THRAr: Threonine Aldolase | L-threonine <-> Acetaldehyde + Glycine | cytosol | 4.1.2.5 | ERR2221330.contigs.RAST.CDS.2566 or ERR2221330.contigs.RAST.CDS.3012 | -
SPTc: serine-pyruvate aminotransferase | Pyruvate + L-serine <-> L-alanine + 3-hydroxypyruvate | cytosol | 2.6.1.51 | ERR2221330.contigs.RAST.CDS.182 and unknown gene | -
SARCOX: sarcosine oxidase | H2O + O2 + Sarcosine -> formaldehyde + Glycine + Hydrogen peroxide | cytosol | 1.5.3.1 | ERR2221330.contigs.RAST.CDS.4003 and unknown gene | -
THRS: Threonine Synthase | H2O + O-phosphonato-L-homoserine(2-) -> phosphate + L-threonine | cytosol | 4.2.3.1 | ERR2221330.contigs.RAST.CDS.3047 | -
THRD: L-threonine dehydrogenase | NAD+ + L-threonine -> L-2-amino-3-oxobutanoic acid + H+ + NADH | cytosol | 1.1.1.103 | ERR2221330.contigs.RAST.CDS.4092 | -

Genes: ERR2221330.contigs.RAST.CDS.1723, ERR2221330.contigs.RAST.CDS.1208, ERR2221330.contigs.RAST.CDS.120, ERR2221330.contigs.RAST.CDS.3386, ERR2221330.contigs.RAST.CDS.3387, ERR2221330.contigs.RAST.CDS.3389, ERR2221330.contigs.RAST.CDS.3388, ERR2221330.contigs.RAST.CDS.3385, ERR2221330.contigs.RAST.CDS.4192, ERR2221330.contigs.RAST.CDS.3721, ERR2221330.contigs.RAST.CDS.4091, ERR2221330.contigs.RAST.CDS.3368, ERR2221330.contigs.RAST.CDS.181, ERR2221330.contigs.RAST.CDS.4270, ERR2221330.contigs.RAST.CDS.2641, ERR2221330.contigs.RAST.CDS.2398, ERR2221330.contigs.RAST.CDS.1484, ERR2221330.contigs.RAST.CDS.4003, ERR2221330.contigs.RAST.CDS.182, ERR2221330.contigs.RAST.CDS.2566, ERR2221330.contigs.RAST.CDS.3012, ERR2221330.contigs.RAST.CDS.4092, ERR2221330.contigs.RAST.CDS.3047